# Quorum sensing - Treponema pallidum subsp. pertenue CDC2
KEGG pathway tpc02024
Organism: Treponema pallidum subsp. pertenue CDC2 (Prokaryotes > Bacteria > Spirochaetota > Treponema)
The steps and any description are KEGG's general ones. This genome's genes are matched to them by orthology.
Class: Cellular Processes > Cellular community - prokaryotes

Genes:
* fadD1 (TPECDC2_0145): long-chain-fatty-acid--CoA ligase [K01897; EC 6.2.1.3]
* TPECDC2_0262: cyclic nucleotide-binding protein [K10914]
* oppA (TPECDC2_0585): oligopeptide ABC superfamily ATP binding cassette transporter, membrane/binding protein [K02035]
* oxaA (TPECDC2_0949): Oxa1 family cytochrome oxidase biogenesis protein [K03217]
* secE (TPECDC2_0235): Sec family Type I general secretory pathway protein, subunit SecE [K03073]
* TPECDC2_0536: hypothetical protein [K03075]
* secY (TPECDC2_0208): Sec family Type I general secretory pathway protein SecY [K03076]
* yajC (TPECDC2_0409a): preprotein translocase subunit YajC [K03210]
* secA (TPECDC2_0379): Sec family Type I general secretory pathway protein SecA [K03070; EC 7.4.2.8]
* ftsY (TPECDC2_0578): Sec family Type I general secretory pathway protein [K03110]
* ffh (TPECDC2_0416): Sec family Type I general secretory pathway protein [K03106; EC 3.6.5.4]
